One subsystem of AGORA2 Escherichia coli MP021552 11, a genome-scale metabolic model of Escherichia coli MP021552 11, version 2.01: 8 reactions and 16 genes.

- 2-Dehydro-3-deoxy-L-pentonate => 2,5-Dioxopentanoate + H2O in the cytosol. 2-Dehydro-3-deoxy-L-arabinonate hydro-lyase (EC 4.2.1.43), encoded by WP_000048181.1 or ECMP02155211_RS13955. MetaNetX MNXR7131.
- L-ascorbate-6-phosphate + H2O => 3-keto-L-gulonate-6-phosphate + H+ in the cytosol. L-ascorbate 6-phosphate lactonase (EC 3.1.1.-), encoded by ECMP02155211_RS24590. MetaNetX MNXR68413.
- D-Galactarate => 5-Dehydro-4-deoxy-D-glucarate + H2O in the cytosol. galactarate dehydratase (EC 4.2.1.42), encoded by (ECMP02155211_RS19390 or WP_001273761.1) or (WP_001374049.1 or ECMP02155211_RS13890 or WP_001226604.1 or ECMP02155211_RS01730 or ECMP02155211_RS11740 or WP_001376207.1 or ECMP02155211_RS13855). MetaNetX MNXR2498.
- 5-Dehydro-4-deoxy-D-glucarate => 2-Hydroxy-3-oxopropanoate + Pyruvate in the cytosol. 5-dehydro-4-deoxyglucarate aldolase (EC 4.1.2.20), encoded by ECMP02155211_RS19380. MetaNetX MNXR2674.
- 2-Hydroxy-3-oxopropanoate + Pyruvate <=> 2-Dehydro-3-deoxy-D-glucarate in the cytosol. 2-dehydro-3-deoxyglucarate aldolase (EC 4.1.2.20), encoded by ECMP02155211_RS19380. MetaNetX MNXR6097.
- D-glucarate(2-) => 5-Dehydro-4-deoxy-D-glucarate + H2O in the cytosol. glucarate dehydratase (EC 4.2.1.40), encoded by WP_000098234.1 or ECMP02155211_RS17500. MetaNetX MNXR2675.
- D-glucarate(2-) => 2-Dehydro-3-deoxy-D-glucarate + H2O in the cytosol. D-glucarate hydro-lyase (EC 4.2.1.40), encoded by ECMP02155211_RS17500 or WP_000098234.1. MetaNetX MNXR17798.
- L-gulono-1,4-lactone + H2O <=> L-gulonate + H+ in the cytosol. L-Gulono-1,4-lactone lactonohydrolase, encoded by WP_000635545.1.

Genes: WP_000048181.1, ECMP02155211_RS13955, ECMP02155211_RS19380, ECMP02155211_RS24590, ECMP02155211_RS19390, WP_001273761.1, WP_001374049.1, ECMP02155211_RS13890, WP_001226604.1, ECMP02155211_RS01730, ECMP02155211_RS11740, WP_001376207.1, ECMP02155211_RS13855, WP_000098234.1, ECMP02155211_RS17500, WP_000635545.1

Subsystem: Ascorbate and aldarate metabolism